A KEGG organism pathway
Organism: Agromyces marinus (Prokaryotes > Bacteria > Actinomycetota > Agromyces)
Genes are placed on KEGG's reference pathway by orthology. The organism may not use every step.
Only part of this genome's gene assignments is listed here. (part 7 of 7)

## Further reactions
* Putrescine <=> 4-Aminobutyraldehyde. Putrescine + Oxygen + H2O <=> 4-Aminobutyraldehyde + Ammonia + Hydrogen peroxide (R01151, EC 1.4.3.10). Catalysed by putrescine oxidase: puo (DSM26151_04320).
* 4-Aminobutyraldehyde <=> 4-Aminobutanoate. 4-Aminobutyraldehyde + NADP+ + H2O <=> 4-Aminobutanoate + NADPH + H+ (R01986, EC 1.2.1.3). Catalysed by aldehyde dehydrogenase (NAD+): aldA.
* 4-Aminobutyraldehyde <=> 4-Aminobutanoate. 4-Aminobutyraldehyde + NAD+ + H2O <=> 4-Aminobutanoate + NADH + H+ (R02549, EC 1.2.1.3). Catalysed by aldehyde dehydrogenase (NAD+): aldA.
* N-Methylputrescine <=> 1-Methylpyrrolinium. N-Methylputrescine + Oxygen + H+ <=> 1-Methylpyrrolinium + Hydrogen peroxide + Ammonia (R04027, EC 1.4.3.21). Catalysed by primary-amine oxidase: DSM26151_08130.
* Putrescine <=> N-Acetylputrescine. Acetyl-CoA + Putrescine <=> CoA + N-Acetylputrescine (R01154, EC 2.3.1.57). Catalysed by diamine N-acetyltransferase: DSM26151_22530.
* 3,4-Dihydroxymandelaldehyde <=> 3,4-Dihydroxyphenylethyleneglycol. 3,4-Dihydroxyphenylethyleneglycol + NAD+ <=> 3,4-Dihydroxymandelaldehyde + NADH + H+ (R04880, EC 1.1.1.1). Catalysed by alcohol dehydrogenase, propanol-preferring: DSM26151_24580.
* L-Glutamate 5-semialdehyde <=> L-Glutamate. L-Glutamate 5-semialdehyde + NAD+ + H2O <=> L-Glutamate + NADH + H+ (R00245, EC 1.2.1.88). Catalysed by RHH-type transcriptional regulator, proline utilization regulon repressor / proline dehydrogenase / delta 1-pyrroline-5-carboxylate dehydrogenase: rocA.
* 2-Dehydro-3-deoxy-L-galactonate <=> (4S)-4,6-Dihydroxy-2,5-dioxohexanoate. 2-Dehydro-3-deoxy-L-galactonate + NAD+ <=> (4S)-4,6-Dihydroxy-2,5-dioxohexanoate + NADH + H+ (R11035, EC 1.1.1.389). Catalysed by 2-dehydro-3-deoxy-L-galactonate 5-dehydrogenase: DSM26151_06080.
* D-Galactose <=> D-Tagatose (R13545, EC 5.3.1.4). Catalysed by L-arabinose isomerase: DSM26151_12630.
* UDP-L-arabinose <=> UDP-L-arabinofuranose (R09009, EC 5.4.99.9). Catalysed by UDP-galactopyranose mutase: glf.
* Raffinose <=> Sucrose. Raffinose + H2O <=> D-Galactose + Sucrose (R01103, EC 3.2.1.22). Catalysed by alpha-galactosidase: palH (DSM26151_02800).
* Melibiose <=> D-Glucose. Melibiose + H2O <=> D-Galactose + D-Glucose (R01101, EC 3.2.1.22). Catalysed by alpha-galactosidase: palH.
* D-Gal alpha 1->6D-Gal alpha 1->6D-Glucose <=> D-Galactose. D-Gal alpha 1->6D-Gal alpha 1->6D-Glucose + H2O <=> D-Galactose + Melibiose (R05549, EC 3.2.1.22). Catalysed by alpha-galactosidase: palH.
* Raffinose <=> Stachyose. Stachyose + H2O <=> Raffinose + D-Galactose (R03634, EC 3.2.1.22). Catalysed by alpha-galactosidase: palH.
* sn-Glycerol 3-phosphate <=> Glycerol. sn-Glycerol 3-phosphate + H2O <=> Glycerol + Orthophosphate (R00841, EC 3.1.3.21). Catalysed by glycerol-1-phosphatase: DSM26151_12360.
* sn-Glycerol 3-phosphate <=> Glycerone phosphate. sn-Glycerol 3-phosphate + NAD+ <=> Glycerone phosphate + NADH + H+ (R00842, EC 1.1.1.94). Catalysed by glycerol-3-phosphate dehydrogenase (NAD(P)+): gpsA (DSM26151_18150).
* sn-Glycerol 3-phosphate <=> Glycerone phosphate. sn-Glycerol 3-phosphate + NADP+ <=> Glycerone phosphate + NADPH + H+ (R00844, EC 1.1.1.94). Catalysed by glycerol-3-phosphate dehydrogenase (NAD(P)+): gpsA.
* sn-Glycerol 3-phosphate <=> Glycerol. ATP + Glycerol <=> ADP + sn-Glycerol 3-phosphate (R00847, EC 2.7.1.30). Catalysed by glycerol kinase: glpK_1 (DSM26151_08500), glpK_2 (DSM26151_14490).
* sn-Glycerol 3-phosphate <=> Glycerone phosphate. sn-Glycerol 3-phosphate + FAD <=> Glycerone phosphate + FADH2 (R00848, EC 1.1.5.3). Catalysed by glycerol-3-phosphate dehydrogenase: DSM26151_08480, glpD2 (DSM26151_22990).
* 1,2-Diacyl-sn-glycerol <=> Phosphatidate. ATP + 1,2-Diacyl-sn-glycerol <=> ADP + Phosphatidate (R02240, EC 2.7.1.107). Catalysed by diacylglycerol kinase (ATP): dagK (DSM26151_18310).
* N-Acetyl-D-glucosamine 6-phosphate <=> D-Glucosamine 6-phosphate. N-Acetyl-D-glucosamine 6-phosphate + H2O <=> D-Glucosamine 6-phosphate + Acetate (R02059, EC 3.5.1.25). Catalysed by N-acetylglucosamine-6-phosphate deacetylase: agaA (DSM26151_22370).
* 1-Aminocyclopropane-1-carboxylate <=> 2-Oxobutanoate. 1-Aminocyclopropane-1-carboxylate + H2O <=> 2-Oxobutanoate + Ammonia (R00997, EC 3.5.99.7). Catalysed by 1-aminocyclopropane-1-carboxylate deaminase: acdS (DSM26151_06750).
* Lactosylceramide <=> Globotriaosylceramide. H2O + Globotriaosylceramide <=> D-Galactose + Lactosylceramide (R05961, EC 3.2.1.22). Catalysed by alpha-galactosidase: palH.
* Globotriaosylceramide <=> Globoside. H2O + Globoside <=> N-Acetyl-D-galactosamine + Globotriaosylceramide (R05963, EC 3.2.1.52). Catalysed by hexosaminidase: exoI, DSM26151_22360.
* GM3 <=> GM2. GM2 + H2O <=> GM3 + N-Acetyl-D-galactosamine (R06004, EC 3.2.1.52). Catalysed by hexosaminidase: exoI, DSM26151_22360.
* CDP-diacylglycerol <=> Phosphatidylglycerophosphate. CDP-diacylglycerol + sn-Glycerol 3-phosphate <=> CMP + Phosphatidylglycerophosphate (R01801, EC 2.7.8.5). Catalysed by CDP-diacylglycerol---glycerol-3-phosphate 3-phosphatidyltransferase: pgsA (DSM26151_11840).
* CDP-diacylglycerol + Phosphatidylglycerol <=> Cardiolipin. Phosphatidylglycerol + CDP-diacylglycerol <=> Cardiolipin + CMP (R02030, EC 2.7.8.41). Catalysed by cardiolipin synthase (CMP-forming): pgsA2 (DSM26151_12810).
* Cardiolipin <=> Phosphatidylglycerol. 2 Phosphatidylglycerol <=> Cardiolipin + Glycerol (R07390, EC 2.7.8.-). Catalysed by cardiolipin synthase A/B: clsA_1 (DSM26151_24180), clsA_2 (DSM26151_27490).
* D-Glucose 6-phosphate <=> D-Glucose. ATP + D-Glucose <=> ADP + D-Glucose 6-phosphate (R00299, EC 2.7.1.2). Catalysed by glucokinase: glkA_1, glkA_2, mak.
* D-Glucose 6-phosphate <=> D-Fructose 6-phosphate (R00771, EC 5.3.1.9). Catalysed by glucose-6-phosphate isomerase: pgi.
* D-Ornithine <=> D-Arginine. D-Arginine + H2O <=> D-Ornithine + Urea (R02458, EC 3.5.3.10). Catalysed by guanidinobutyrase / D-arginase: gbh (DSM26151_06990).
* Lactosylceramide sulfate <=> Gangliotriaosylceramide-II3 sulfate. Gangliotriaosylceramide-II3 sulfate + H2O <=> Lactosylceramide sulfate + N-Acetyl-D-galactosamine (R12963, EC 3.2.1.52). Catalysed by hexosaminidase: exoI, DSM26151_22360.
* Glutathione <=> Cys-Gly. Glutathione + H2O <=> Cys-Gly + L-Glutamate (R00494, EC 3.4.19.13). Catalysed by gamma-glutamyltranspeptidase / glutathione hydrolase: ggt (DSM26151_28130).
* Cys-Gly <=> Glycine + L-Cysteine. Cys-Gly + H2O <=> L-Cysteine + Glycine (R00899, EC 3.4.11.1, 3.4.11.2). Catalysed by leucyl aminopeptidase: pepA_1 (DSM26151_01030), pepA_2 (DSM26151_14270); aminopeptidase N: pepN_1 (DSM26151_16990), pepN_2 (DSM26151_17000).
* Glutathione <=> (5-L-Glutamyl)-L-amino acid. Glutathione + L-Amino acid <=> Cys-Gly + (5-L-Glutamyl)-L-amino acid (R01262, EC 2.3.2.2). Catalysed by gamma-glutamyltranspeptidase / glutathione hydrolase: ggt.
* R-S-Glutathione <=> R-S-Cysteinylglycine. R-S-Glutathione + H2O <=> R-S-Cysteinylglycine + L-Glutamate (R03916, EC 2.3.2.2). Catalysed by gamma-glutamyltranspeptidase / glutathione hydrolase: ggt.
* R-S-Cysteinylglycine <=> S-Substituted L-cysteine. R-S-Cysteinylglycine + H2O <=> S-Substituted L-cysteine + Glycine (R04951, EC 3.4.11.1, 3.4.11.2). Catalysed by leucyl aminopeptidase: pepA_1, pepA_2; aminopeptidase N: pepN_1, pepN_2.
* Glutathione disulfide <=> Glutathione. Hydrogen peroxide + 2 Glutathione <=> Glutathione disulfide + 2 H2O (R00274, EC 1.11.1.9). Catalysed by glutathione peroxidase: btuE (DSM26151_01020).
* L-Fucose <=> L-Fucono-1,5-lactone. L-Fucose + NAD+ <=> L-Fucono-1,5-lactone + NADH + H+ (R08926, EC 1.1.1.122). Catalysed by D-threo-aldose 1-dehydrogenase: fdh.
* L-Fucono-1,5-lactone <=> L-Fuconate. L-Fucono-1,5-lactone + H2O <=> L-Fuconate (R10689, EC 3.1.1.120). Catalysed by L-fucono-1,5-lactonase: DSM26151_06110.
* Peptide <=> L-Proline. Peptide + H2O <=> L-Proline + Peptide (R00135, EC 3.4.11.5). Catalysed by proline iminopeptidase: pip (DSM26151_24620).
* 4-Hydroxy-2-oxoglutarate <=> Glyoxylate. 4-Hydroxy-2-oxoglutarate <=> Pyruvate + Glyoxylate (R00470, EC 4.1.3.42). Catalysed by 2-dehydro-3-deoxyphosphogluconate aldolase / (4S)-4-hydroxy-2-oxoglutarate aldolase: eda.
* ITP <=> IMP. ITP + H2O <=> IMP + Diphosphate (R00720, EC 3.6.1.66). Catalysed by XTP/dITP diphosphohydrolase: DSM26151_19170.
* ITP <=> IDP. ATP + IDP <=> ADP + ITP (R00722, EC 2.7.4.6). Catalysed by nucleoside-diphosphate kinase: ndkA.
* Ethanol <=> Acetaldehyde. Ethanol + NAD+ <=> Acetaldehyde + NADH + H+ (R00754, EC 1.1.1.1). Catalysed by alcohol dehydrogenase, propanol-preferring: DSM26151_24580.
* Dolichyl phosphate D-mannose <=> GDP-mannose + Dolichyl phosphate. GDP-mannose + Dolichyl phosphate <=> GDP + Dolichyl phosphate D-mannose (R01009, EC 2.4.1.83). Catalysed by dolichol-phosphate mannosyltransferase: DSM26151_02090.
* D-Ribose <=> D-Ribose 5-phosphate. ATP + D-Ribose <=> ADP + D-Ribose 5-phosphate (R01051, EC 2.7.1.15). Catalysed by ribokinase: rbsK (DSM26151_27680).
* Butanal <=> Butanoyl-CoA. Butanal + CoA + NAD+ <=> Butanoyl-CoA + NADH + H+ (R01172, EC 1.2.1.10). Catalysed by acetaldehyde dehydrogenase: dmpF.
* O-Acetyl-L-homoserine <=> L-Homocysteine. O-Acetyl-L-homoserine + Hydrogen sulfide <=> L-Homocysteine + Acetate (R01287, EC 2.5.1.49). Catalysed by O-acetylhomoserine (thiol)-lyase: metY, DSM26151_20930.
* 2-Dehydro-3-deoxy-D-xylonate <=> D-Arabinonate. D-Arabinonate <=> 2-Dehydro-3-deoxy-D-xylonate + H2O (R03032, EC 4.2.1.5). Catalysed by D-arabinonate dehydratase: gci (DSM26151_03730).
* D-Xylose <=> D-Xylulose (R01432, EC 5.3.1.5). Catalysed by xylose isomerase: xylA_2.
* Deoxycytidine <=> dCMP. dCMP + H2O <=> Deoxycytidine + Orthophosphate (R01664, EC 3.1.3.5). Catalysed by 5'-nucleotidase: yhcR; 5'-nucleotidase: hdpA.
* Pyridoxal <=> Pyridoxamine. Pyridoxamine + H2O + Oxygen <=> Pyridoxal + Ammonia + Hydrogen peroxide (R01710, EC 1.4.3.5). Catalysed by pyridoxamine 5'-phosphate oxidase: pdxH.
* Pyridoxal <=> Pyridoxine. Pyridoxine + Oxygen <=> Pyridoxal + Hydrogen peroxide (R01711, EC 1.4.3.5). Catalysed by pyridoxamine 5'-phosphate oxidase: pdxH.
* O-Acetyl-L-homoserine <=> L-Homoserine. Acetyl-CoA + L-Homoserine <=> CoA + O-Acetyl-L-homoserine (R01776, EC 2.3.1.31). Catalysed by homoserine O-acetyltransferase/O-succinyltransferase: metXA.
* O-Acetyl-L-homoserine <=> L-Homocysteine. O-Acetyl-L-homoserine + Thiosulfate + Thioredoxin + H+ <=> L-Homocysteine + Sulfite + Thioredoxin disulfide + Acetate (R02026). Catalysed by cystathionine gamma-synthase: metB_1, metB_2; O-acetylhomoserine (thiol)-lyase: metY, DSM26151_20930.
* Imidazole-4-acetaldehyde <=> Imidazole-4-acetate. Imidazole-4-acetaldehyde + NAD+ + H2O <=> Imidazole-4-acetate + NADH + H+ (R04065, EC 1.2.1.3). Catalysed by aldehyde dehydrogenase (NAD+): aldA.
* Nicotinamide-beta-riboside <=> Nicotinamide. Nicotinamide-beta-riboside + Orthophosphate <=> Nicotinamide + alpha-D-Ribose 1-phosphate (R02294, EC 2.4.2.1). Catalysed by purine-nucleoside phosphorylase: punA.
* Nicotinamide-beta-riboside <=> Nicotinamide D-ribonucleotide. Nicotinamide D-ribonucleotide + H2O <=> Nicotinamide-beta-riboside + Orthophosphate (R02323, EC 3.1.3.5). Catalysed by 5'-nucleotidase: yhcR; 5'-nucleotidase: hdpA.
* Nicotinamide D-ribonucleotide <=> NAD+. NAD+ + H2O <=> AMP + Nicotinamide D-ribonucleotide (R00103, EC 3.6.1.22). Catalysed by NAD+ diphosphatase: nudC.
* Nicotinamide D-ribonucleotide <=> NAD+. ATP + Nicotinamide D-ribonucleotide <=> Diphosphate + NAD+ (R00137, EC 2.7.7.18). Catalysed by nicotinate-nucleotide adenylyltransferase: nadD.
* Nicotinamide D-ribonucleotide <=> Nicotinate D-ribonucleotide. Nicotinamide D-ribonucleotide + H2O <=> Nicotinate D-ribonucleotide + Ammonia (R02322, EC 3.5.1.42). Catalysed by nicotinamide-nucleotide amidase: cinA (DSM26151_11850).
* L-Rhamnose <=> L-Rhamnulose (R02437, EC 5.3.1.14). Catalysed by L-rhamnose isomerase / sugar isomerase: xylA_1 (DSM26151_02320).
* L-Rhamnulose <=> L-Rhamnulose 1-phosphate. ATP + L-Rhamnulose <=> ADP + L-Rhamnulose 1-phosphate (R03014, EC 2.7.1.5). Catalysed by rhamnulokinase: rhaB.
* Deoxycytidine <=> Deoxyuridine. Deoxycytidine + H2O <=> Deoxyuridine + Ammonia (R02485, EC 3.5.4.5). Catalysed by cytidine deaminase: cdd.
* Deoxyuridine <=> dUMP. ATP + Deoxyuridine <=> ADP + dUMP (R02099, EC 2.7.1.21). Catalysed by thymidine kinase: tdk.
* Deoxyuridine <=> dUMP. dUMP + H2O <=> Deoxyuridine + Orthophosphate (R02102, EC 3.1.3.5). Catalysed by 5'-nucleotidase: yhcR; 5'-nucleotidase: hdpA.
* Deoxyuridine <=> Uracil. Deoxyuridine + Orthophosphate <=> Uracil + 2-Deoxy-D-ribose 1-phosphate (R02484, EC 2.4.2.4, 2.4.2.1). Catalysed by thymidine phosphorylase: deoA; purine-nucleoside phosphorylase: punA.
* beta-D-Fructose 6-phosphate <=> alpha-D-Glucose 6-phosphate. alpha-D-Glucose 6-phosphate <=> beta-D-Fructose 6-phosphate (R02740, EC 5.3.1.9). Catalysed by glucose-6-phosphate isomerase: pgi.
* 2-Deoxy-D-ribose 5-phosphate <=> D-Glyceraldehyde 3-phosphate. 2-Deoxy-D-ribose 5-phosphate <=> D-Glyceraldehyde 3-phosphate + Acetaldehyde (R01066, EC 4.1.2.4). Catalysed by deoxyribose-phosphate aldolase: deoC (DSM26151_10900).
* 2-Deoxy-D-ribose 5-phosphate <=> Deoxyribose. 2-Deoxy-D-ribose 5-phosphate + ADP <=> Deoxyribose + ATP (R02750, EC 2.7.1.15). Catalysed by ribokinase: rbsK.
* 3-Oxoacyl-[acyl-carrier protein] <=> (3R)-3-Hydroxyacyl-[acyl-carrier protein]. (3R)-3-Hydroxyacyl-[acyl-carrier protein] + NADP+ <=> 3-Oxoacyl-[acyl-carrier protein] + NADPH + H+ (R02767, EC 1.1.1.100). Catalysed by 3-oxoacyl-[acyl-carrier protein] reductase: fabG1, fabG_1.
* UDP-N-acetylmuramoyl-L-alanine <=> UDP-N-acetylmuramoyl-L-alanyl-D-glutamate. ATP + UDP-N-acetylmuramoyl-L-alanine + D-Glutamate <=> ADP + Orthophosphate + UDP-N-acetylmuramoyl-L-alanyl-D-glutamate (R02783, EC 6.3.2.9). Catalysed by UDP-N-acetylmuramoylalanine--D-glutamate ligase: murD (DSM26151_13050).
* UDP-N-acetylmuramoyl-L-alanyl-gamma-D-glutamyl-L-lysine <=> UDPMurNAc(oyl-L-Ala-D-gamma-Glu-L-Lys-D-Ala-D-Ala). ATP + UDP-N-acetylmuramoyl-L-alanyl-gamma-D-glutamyl-L-lysine + D-Alanyl-D-alanine <=> ADP + Orthophosphate + UDPMurNAc(oyl-L-Ala-D-gamma-Glu-L-Lys-D-Ala-D-Ala) (R04573, EC 6.3.2.10). Catalysed by UDP-N-acetylmuramoyl-tripeptide--D-alanyl-D-alanine ligase: murF.
* UDPMurNAc(oyl-L-Ala-D-gamma-Glu-L-Lys-D-Ala-D-Ala) <=> MurAc(oyl-L-Ala-D-gamma-Glu-L-Lys-D-Ala-D-Ala)-diphospho-undecaprenol. UDPMurNAc(oyl-L-Ala-D-gamma-Glu-L-Lys-D-Ala-D-Ala) + di-trans,poly-cis-Undecaprenyl phosphate <=> UMP + MurAc(oyl-L-Ala-D-gamma-Glu-L-Lys-D-Ala-D-Ala)-diphospho-undecaprenol (R05629, EC 2.7.8.13). Catalysed by phospho-N-acetylmuramoyl-pentapeptide-transferase: mraY.
* MurAc(oyl-L-Ala-D-gamma-Glu-L-Lys-D-Ala-D-Ala)-diphospho-undecaprenol <=> Undecaprenyl-diphospho-N-acetylmuramoyl-(N-acetylglucosamine)-L-alanyl-gamma-D-glutamyl-L-lysyl-D-alanyl-D-alanine. MurAc(oyl-L-Ala-D-gamma-Glu-L-Lys-D-Ala-D-Ala)-diphospho-undecaprenol + UDP-N-acetyl-alpha-D-glucosamine <=> Undecaprenyl-diphospho-N-acetylmuramoyl-(N-acetylglucosamine)-L-alanyl-gamma-D-glutamyl-L-lysyl-D-alanyl-D-alanine + UDP (R05662, EC 2.4.1.227). Catalysed by UDP-N-acetylglucosamine--N-acetylmuramyl-(pentapeptide) pyrophosphoryl-undecaprenol N-acetylglucosamine transferase: murG_2.
* Undecaprenyl-diphospho-N-acetylmuramoyl-(N-acetylglucosamine)-L-alanyl-gamma-D-glutamyl-L-lysyl-D-alanyl-D-alanine <=> Undecaprenyl-diphospho-N-acetylmuramoyl-(N-acetylglucosamine)-L-alanyl-D-isoglutaminyl-L-lysyl-D-alanyl-D-alanine. ATP + Undecaprenyl-diphospho-N-acetylmuramoyl-(N-acetylglucosamine)-L-alanyl-gamma-D-glutamyl-L-lysyl-D-alanyl-D-alanine + Ammonia <=> ADP + Orthophosphate + Undecaprenyl-diphospho-N-acetylmuramoyl-(N-acetylglucosamine)-L-alanyl-D-isoglutaminyl-L-lysyl-D-alanyl-D-alanine (R05030, EC 6.3.5.13). Catalysed by lipid II isoglutaminyl synthase (glutamine-hydrolysing): murT (DSM26151_14300).
* XTP <=> Xanthosine 5'-phosphate. XTP + H2O <=> Xanthosine 5'-phosphate + Diphosphate (R02720, EC 3.6.1.66). Catalysed by XTP/dITP diphosphohydrolase: DSM26151_19170.
* Pantetheine <=> Pantetheine 4'-phosphate. ATP + Pantetheine <=> ADP + Pantetheine 4'-phosphate (R02971, EC 2.7.1.33). Catalysed by type I pantothenate kinase: coaA.
* UDP-N-acetylmuramoyl-L-alanine <=> UDP-N-acetylmuramate. ATP + UDP-N-acetylmuramate + L-Alanine <=> ADP + Orthophosphate + UDP-N-acetylmuramoyl-L-alanine (R03193, EC 6.3.2.8). Catalysed by UDP-N-acetylmuramate--alanine ligase: murC (DSM26151_13080).
* O-Acetyl-L-homoserine <=> L-Cystathionine. O-Acetyl-L-homoserine + L-Cysteine <=> L-Cystathionine + Acetate (R03217, EC 2.5.1.48). Catalysed by cystathionine gamma-synthase: metB_1, metB_2.
* 4-Trimethylammoniobutanal <=> 4-Trimethylammoniobutanoate. 4-Trimethylammoniobutanal + NAD+ + H2O <=> 4-Trimethylammoniobutanoate + NADH + H+ (R03283, EC 1.2.1.3). Catalysed by aldehyde dehydrogenase (NAD+): aldA.
* 3-(2,3-Dihydroxyphenyl)propanoate <=> 2-Hydroxy-6-oxonona-2,4-diene-1,9-dioate. 3-(2,3-Dihydroxyphenyl)propanoate + Oxygen <=> 2-Hydroxy-6-oxonona-2,4-diene-1,9-dioate (R04376, EC 1.13.11.16). Catalysed by 2,3-dihydroxyphenylpropionate 1,2-dioxygenase: mhpB.
* Carbamate <=> Carbamoyl phosphate. ATP + Carbamate <=> ADP + Carbamoyl phosphate (R01395, EC 6.3.5.5). Catalysed by carbamoyl-phosphate synthase large subunit: carB_2; carbamoyl-phosphate synthase small subunit: carA.
* D-Allose 6-phosphate <=> D-Allulose 6-phosphate (R09030, EC 5.3.1.6). Catalysed by ribose 5-phosphate isomerase B: derI1, rpiB.
* L-Selenocysteine <=> L-Alanine + Hydrogen selenide. L-Selenocysteine + Reduced acceptor <=> Hydrogen selenide + L-Alanine + Acceptor (R03599, EC 4.4.1.16). Catalysed by cysteine desulfurase / selenocysteine lyase: csd_1 (DSM26151_01830).
* 2-Dehydro-3-deoxy-L-fuconate <=> L-Fuconate. L-Fuconate <=> 2-Dehydro-3-deoxy-L-fuconate + H2O (R03688, EC 4.2.1.68). Catalysed by L-fuconate dehydratase: DSM26151_03710.
* Aminoacetone <=> Methylglyoxal. Aminoacetone + H2O + Oxygen <=> Methylglyoxal + Ammonia + Hydrogen peroxide (R02529, EC 1.4.3.21). Catalysed by primary-amine oxidase: DSM26151_08130.
* Glutaminyl-tRNA <=> L-Glutamyl-tRNA(Gln). Glutaminyl-tRNA + L-Glutamate + Orthophosphate + ADP <=> L-Glutamyl-tRNA(Gln) + L-Glutamine + ATP + H2O (R03905, EC 6.3.5.7). Catalysed by aspartyl-tRNA(Asn)/glutamyl-tRNA(Gln) amidotransferase subunit A: gatA (DSM26151_17300); aspartyl-tRNA(Asn)/glutamyl-tRNA(Gln) amidotransferase subunit B: gatB (DSM26151_17290); aspartyl-tRNA(Asn)/glutamyl-tRNA(Gln) amidotransferase subunit C: gatC (DSM26151_17310).
* Globoside <=> alpha-D-Galactosyl-(1->4)-beta-D-galactosyl-(1->4)-beta-D-glucosyl-(1<->1)-ceramide. alpha-D-Galactosyl-(1->4)-beta-D-galactosyl-(1->4)-beta-D-glucosyl-(1<->1)-ceramide + N-Acetyl-D-galactosamine <=> Globoside + H2O (R04184, EC 3.2.1.52). Catalysed by hexosaminidase: exoI, DSM26151_22360.
* alpha-D-Galactosyl-(1->4)-beta-D-galactosyl-(1->4)-beta-D-glucosyl-(1<->1)-ceramide <=> Lactosylceramide. alpha-D-Galactosyl-(1->4)-beta-D-galactosyl-(1->4)-beta-D-glucosyl-(1<->1)-ceramide + H2O <=> D-Galactose + Lactosylceramide (R03618, EC 3.2.1.22). Catalysed by alpha-galactosidase: palH.
* 2-Methylbut-2-enoyl-CoA <=> (S)-2-Methylbutanoyl-CoA. (S)-2-Methylbutanoyl-CoA + Acceptor <=> 2-Methylbut-2-enoyl-CoA + Reduced acceptor (R03172, EC 1.3.8.5). Catalysed by short-chain 2-methylacyl-CoA dehydrogenase: bcd.
* N-Acetyl-D-galactosaminyl-(N-acetylneuraminyl)-D-galactosyl-D-glucosylceramide <=> GM3. N-Acetyl-D-galactosaminyl-(N-acetylneuraminyl)-D-galactosyl-D-glucosylceramide + H2O <=> GM3 + N-Acetyl-D-galactosamine (R04586, EC 3.2.1.52). Catalysed by hexosaminidase: exoI, DSM26151_22360.
* Phenylpropanoate <=> cis-3-(Carboxy-ethyl)-3,5-cyclo-hexadiene-1,2-diol. Phenylpropanoate + Oxygen + NADH + H+ <=> cis-3-(Carboxy-ethyl)-3,5-cyclo-hexadiene-1,2-diol + NAD+ (R06782, EC 1.14.12.19). Catalysed by 3-phenylpropionate/trans-cinnamate dioxygenase ferredoxin component: hcaC.
* 5-Hydroxyindoleacetaldehyde <=> 5-Hydroxyindoleacetate. 5-Hydroxyindoleacetaldehyde + NAD+ + H2O <=> 5-Hydroxyindoleacetate + H+ + NADH (R04903, EC 1.2.1.3). Catalysed by aldehyde dehydrogenase (NAD+): aldA.
* L-Selenocysteine <=> L-Selenocystathionine. O-Phosphorylhomoserine + L-Selenocysteine <=> L-Selenocystathionine + Orthophosphate (R04944, EC 2.5.1.48). Catalysed by cystathionine gamma-synthase: metB_1, metB_2.
* L-Selenocystathionine <=> Selenohomocysteine. L-Selenocystathionine + H2O <=> Selenohomocysteine + Ammonia + Pyruvate (R04941, EC 4.4.1.13). Catalysed by cysteine-S-conjugate beta-lyase: DSM26151_23020.
* Selenohomocysteine <=> L-Selenomethionine. Selenohomocysteine + 5-Methyltetrahydropteroyltri-L-glutamate <=> L-Selenomethionine + Tetrahydropteroyltri-L-glutamate (R09365, EC 2.1.1.14). Catalysed by 5-methyltetrahydropteroyltriglutamate--homocysteine methyltransferase: metE.
* L-Selenomethionine <=> Methaneselenol. L-Selenomethionine + H2O <=> Methaneselenol + Ammonia + 2-Oxobutanoate (R04770, EC 4.4.1.11). Catalysed by methionine-gamma-lyase: mgl.
* L-Selenomethionine <=> Selenomethionyl-tRNA(Met). ATP + L-Selenomethionine + tRNA(Met) <=> AMP + Diphosphate + Selenomethionyl-tRNA(Met) (R04773, EC 6.1.1.10). Catalysed by methionyl-tRNA synthetase: metG (DSM26151_20800).
* L-Selenocysteine <=> L-Selenocystathionine. O-Succinyl-L-homoserine + L-Selenocysteine <=> L-Selenocystathionine + Succinate (R04946, EC 2.5.1.48). Catalysed by cystathionine gamma-synthase: metB_1, metB_2.
* GA2 <=> Lactosylceramide. GA2 + H2O <=> Lactosylceramide + N-Acetyl-D-galactosamine (R03492, EC 3.2.1.52). Catalysed by hexosaminidase: exoI, DSM26151_22360.
* trans-3-Chloroacrylic acid <=> trans-3-Chloroallyl aldehyde. trans-3-Chloroallyl aldehyde + H2O <=> trans-3-Chloroacrylic acid + 2 H+ (R05237, EC 1.2.1.3). Catalysed by aldehyde dehydrogenase (NAD+): aldA.
* trans-3-Chloroallyl aldehyde <=> trans-3-Chloro-2-propene-1-ol. trans-3-Chloro-2-propene-1-ol + NAD+ <=> trans-3-Chloroallyl aldehyde + NADH + H+ (R05233, EC 1.1.1.1). Catalysed by alcohol dehydrogenase, propanol-preferring: DSM26151_24580.
* cis-3-Chloroacrylic acid <=> cis-3-Chloroallyl aldehyde. cis-3-Chloroallyl aldehyde + H2O <=> cis-3-Chloroacrylic acid + 2 H+ (R05238, EC 1.2.1.3). Catalysed by aldehyde dehydrogenase (NAD+): aldA.
* cis-3-Chloroallyl aldehyde <=> cis-3-Chloro-2-propene-1-ol. cis-3-Chloro-2-propene-1-ol + NAD+ <=> cis-3-Chloroallyl aldehyde + NADH + H+ (R05234, EC 1.1.1.1). Catalysed by alcohol dehydrogenase, propanol-preferring: DSM26151_24580.
* Chloroacetic acid <=> Chloroacetaldehyde. Chloroacetaldehyde + NAD+ + H2O <=> Chloroacetic acid + NADH + H+ (R05286, EC 1.2.1.3). Catalysed by aldehyde dehydrogenase (NAD+): aldA.
* Adipate semialdehyde <=> Adipate. Adipate semialdehyde + NADP+ + H2O <=> Adipate + NADPH + H+ (R05099, EC 1.2.1.4). Catalysed by NADP-dependent aldehyde dehydrogenase: DSM26151_06040, aldH (DSM26151_17850).
* 4-Chlorocatechol <=> 5-Chloro-2-hydroxymuconic semialdehyde. 4-Chlorocatechol + Oxygen <=> 5-Chloro-2-hydroxymuconic semialdehyde (R05406, EC 1.13.11.2). Catalysed by catechol 2,3-dioxygenase: catE.
* L-Allothreonine <=> Glycine. L-Allothreonine <=> Glycine + Acetaldehyde (R06171, EC 4.1.2.48). Catalysed by threonine aldolase: ltaE.
* (R)-Lipoate <=> Lipoyl-AMP. ATP + (R)-Lipoate <=> Diphosphate + Lipoyl-AMP (R07770, EC 6.3.1.20). Catalysed by lipoate---protein ligase: lipM.
* Linamarin <=> Acetone cyanohydrin. Linamarin + H2O <=> Acetone cyanohydrin + beta-D-Glucose (R10040, EC 3.2.1.21). Catalysed by beta-glucosidase: bglB; beta-glucosidase: bglA.
* (S)-2-Aminobutanoate <=> 2-Oxobutanoate. (S)-2-Aminobutanoate + 2-Oxoglutarate <=> 2-Oxobutanoate + L-Glutamate (R10991, EC 2.6.1.42). Catalysed by branched-chain amino acid aminotransferase: ilvE_1.
* (R)-Lipoate <=> Enzyme N6-(lipoyl)lysine. ATP + (R)-Lipoate + [Lipoyl-carrier protein]-L-lysine <=> Protein N6-(lipoyl)lysine + AMP + Diphosphate (R11143, EC 6.3.1.20). Catalysed by lipoate---protein ligase: lipM.
* (R)-Lipoate <=> Lipoylprotein. ATP + (R)-Lipoate + Glycine cleavage system H <=> Lipoylprotein + AMP + Diphosphate (R12433, EC 6.3.1.20). Catalysed by lipoate---protein ligase: lipM.
* Dihydrolipoate <=> Dihydrolipoyl-AMP. ATP + Dihydrolipoate <=> Dihydrolipoyl-AMP + Diphosphate (R12434). Catalysed by lipoate---protein ligase: lipM.
* Daidzin <=> Daidzein. Daidzin + H2O <=> Daidzein + beta-D-Glucose (R13051, EC 3.2.1.21). Catalysed by beta-glucosidase: bglB; beta-glucosidase: bglA.
* Acyl-[acyl-carrier protein] + Malonyl-[acyl-carrier protein] <=> 3-Oxoacyl-[acyl-carrier protein] + CO2 + Acyl-carrier protein (R02768, EC 2.3.1.179). Catalysed by 3-oxoacyl-[acyl-carrier-protein] synthase II: fabF.

## Other genes on the map
* atpB (DSM26151_10190): F-type H+-transporting ATPase subunit a [K02108]
* atpF (DSM26151_10210): F-type H+-transporting ATPase subunit b [K02109]
* atpH_1 (DSM26151_10200): F-type H+-transporting ATPase subunit c [K02110]
* atpA (DSM26151_10230): ATP synthase subunit alpha [K02111; EC 7.1.2.2, 7.2.2.1]
* atpD (DSM26151_10250): ATP synthase subunit beta [K02112; EC 7.1.2.2, 7.2.2.1]
* atpH_2 (DSM26151_10220): F-type H+-transporting ATPase subunit delta [K02113]
* atpC (DSM26151_10260): F-type H+-transporting ATPase subunit epsilon [K02114]
* atpG (DSM26151_10240): F-type H+-transporting ATPase subunit gamma [K02115]
* ctaD (DSM26151_14400): putative cytochrome c oxidase subunit 1 [K02274; EC 7.1.1.9]
* ctaC (DSM26151_14390): Cytochrome c oxidase subunit 2 [K02275; EC 7.1.1.9]
* ctaE (DSM26151_14470): Cytochrome c oxidase subunit 3 [K02276; EC 7.1.1.9]
* nagB (DSM26151_22440): Glucosamine-6-phosphate deaminase [K02564; EC 3.5.99.6]
* pbpB (DSM26151_13010): Penicillin-binding protein PbpB [K03587; EC 3.4.16.4]
* hcaD (DSM26151_20470): 3-phenylpropionate/cinnamic acid dioxygenase ferredoxin--NAD(+) reductase component [K03885; EC 1.6.5.9]
* qcrC (DSM26151_14460): Cytochrome bc1 complex cytochrome c subunit [K03889; EC 7.1.1.8]
* qcrA (DSM26151_14450): Cytochrome bc1 complex Rieske iron-sulfur subunit [K03890; EC 7.1.1.8]
* qcrB (DSM26151_14440): Cytochrome bc1 complex cytochrome b subunit [K03891; EC 7.1.1.8]
* pbpA (DSM26151_00260): Penicillin-binding protein A [K05364]
* DSM26151_14960: hypothetical protein [K07258; EC 3.4.16.4]
* DSM26151_17200: hypothetical protein [K07258; EC 3.4.16.4]
* DSM26151_08070: hypothetical protein [K07259; EC 3.4.16.4, 3.4.21.-]
* yodJ (DSM26151_02580): Putative carboxypeptidase YodJ [K07260; EC 3.4.17.14]
* DSM26151_14410: hypothetical protein [K27109; EC 7.1.1.9]

Name of this pathway: Metabolic pathways - Agromyces marinus
KEGG pathway amau01100

## Modules complete in this genome
* Valine/isoleucine biosynthesis, pyruvate => valine / 2-oxobutanoate => isoleucine (M00019)
* Serine biosynthesis, glycerate-3P => serine (M00020)
* Cysteine biosynthesis, serine => cysteine (M00021)
* GABA (gamma-Aminobutyrate) shunt (M00027)
* C10-C20 isoprenoid biosynthesis, bacteria (M00364)
* C10-C20 isoprenoid biosynthesis, archaea (M00365)
* Histidine biosynthesis, PRPP => histidine (M00026)
* Ornithine biosynthesis, glutamate => ornithine (M00028)
* De novo purine biosynthesis, PRPP + glutamine => IMP (M00048)
* Adenine ribonucleotide biosynthesis, IMP => ADP,ATP (M00049)
* Guanine ribonucleotide biosynthesis, IMP => GDP,GTP (M00050)
* Pyrimidine ribonucleotide biosynthesis, UMP => UDP/UTP,CDP/CTP (M00052)
* Deoxyribonucleotide biosynthesis, ADP/GDP/CDP/UDP => dATP/dGTP/dCTP/dUTP (M00053)
* beta-Oxidation, acyl-CoA synthesis (M00086)
* Histidine degradation, histidine => N-formiminoglutamate => glutamate (M00045)
* Succinate dehydrogenase, prokaryotes (M00149)
* Citrate cycle, first carbon oxidation, oxaloacetate => 2-oxoglutarate (M00010)
* Citrate cycle, second carbon oxidation, 2-oxoglutarate => oxaloacetate (M00011)
* Glyoxylate cycle (M00012)
* Glycolysis, core module involving three-carbon compounds (M00002)
* Gluconeogenesis, oxaloacetate => fructose-6P (M00003)
* Pentose phosphate pathway (Pentose phosphate cycle) (M00004)
* PRPP biosynthesis, ribose-5P => PRPP (M00005)
* Pentose phosphate pathway, oxidative phase, glucose-6P => ribulose-5P (M00006)
* Glycolysis (Embden-Meyerhof pathway), glucose => pyruvate (M00001)
* NAD biosynthesis, aspartate => quinolinate => NAD (M00115)
* Pentose phosphate pathway, non-oxidative phase, fructose-6P => ribose-5P (M00007)
* Citrate cycle (TCA cycle, Krebs cycle) (M00009)
* Proline biosynthesis, glutamate => proline (M00015)
* Lysine biosynthesis, succinyl-DAP pathway, aspartate => lysine (M00016)
* Methionine biosynthesis, aspartate => homoserine => methionine (M00017)
* Threonine biosynthesis, aspartate => homoserine => threonine (M00018)
* Coenzyme A biosynthesis, pantothenate => CoA (M00120)
* C5 isoprenoid biosynthesis, non-mevalonate pathway (M00096)
* Cytochrome bc1 complex respiratory unit (M00151)
* Cytochrome c oxidase, prokaryotes (M00155)
* UDP-Glc biosynthesis, Glc => UDP-Glc (M00549)
* Glycine cleavage system (M00621)
* Galactose degradation, Leloir pathway, galactose => alpha-D-glucose-1P (M00632)
* UDP-Gal biosynthesis, Gal => UDP-Gal (M00554)
* Dissimilatory nitrate reduction, nitrate => ammonia (M00530)
* Isoleucine biosynthesis, threonine => 2-oxobutanoate => isoleucine (M00570)
* F-type ATPase, prokaryotes and chloroplasts (M00157)
* Phosphate acetyltransferase-acetate kinase pathway, acetyl-CoA => acetate (M00579)
* Leucine biosynthesis, 2-oxoisovalerate => 2-oxoisocaproate (M00432)
* Pyruvate oxidation, pyruvate => acetyl-CoA (M00307)
* Arginine biosynthesis, ornithine => arginine (M00844)
* dTDP-L-Rha biosynthesis, Glc-1P => dTDP-L-Rha (M00793)
* Lipoic acid biosynthesis, plants and bacteria, octanoyl-ACP => dihydrolipoyl-E2/H (M00881)
* Pyrimidine deoxyribonucleotide biosynthesis, UDP => dTTP (M00938)
* Proline degradation, proline => glutamate (M00970)
* UDP-GlcNAc biosynthesis, prokaryotes, Fru-6P => UDP-GlcNAc (M00909)
* Adenine ribonucleotide degradation, AMP => Urate (M00958)
* Pyridoxal phosphate biosynthesis, R5P + glyceraldehyde-3P + glutamine => pyridoxal-P (M00916)
* UDP-MurNAc biosynthesis, Fru-6P => UDP-MurNAc (M00995)
* Ornithine-ammonia cycle (M00978)
* UDP-Galf biosynthesis, UDP-Glc => UDP-Galf (M01004)
* Methylcitrate cycle (M00982)
* GDP-Man biosynthesis, Fru-6P => GDP-Man (M01000)

## Related pathways
* Glycolysis / Gluconeogenesis; Citrate cycle (TCA cycle); Pentose phosphate pathway; Pentose and glucuronate interconversions; Fructose and mannose metabolism; Galactose metabolism; Ascorbate and aldarate metabolism; Fatty acid biosynthesis; Fatty acid degradation; Ubiquinone and other terpenoid-quinone biosynthesis; Oxidative phosphorylation; Arginine biosynthesis; Purine metabolism; Pyrimidine metabolism; Alanine, aspartate and glutamate metabolism; Glycine, serine and threonine metabolism; Monobactam biosynthesis; Cysteine and methionine metabolism; Valine, leucine and isoleucine degradation; Valine, leucine and isoleucine biosynthesis; Lysine biosynthesis; Lysine degradation; Penicillin and cephalosporin biosynthesis; Arginine and proline metabolism; Carbapenem biosynthesis; Histidine metabolism; Tyrosine metabolism; Phenylalanine metabolism; Benzoate degradation; Tryptophan metabolism; Phenylalanine, tyrosine and tryptophan biosynthesis; Novobiocin biosynthesis; Phenazine biosynthesis; beta-Alanine metabolism; Taurine and hypotaurine metabolism; Selenocompound metabolism; Cyanoamino acid metabolism; D-Amino acid metabolism; Glutathione metabolism; Starch and sucrose metabolism; Other glycan degradation; Other types of O-glycan biosynthesis; Mannose type O-glycan biosynthesis; Amino sugar and nucleotide sugar metabolism; Streptomycin biosynthesis; Polyketide sugar unit biosynthesis; Acarbose and validamycin biosynthesis; O-Antigen nucleotide sugar biosynthesis; O-Antigen repeat unit biosynthesis; Exopolysaccharide biosynthesis; Peptidoglycan biosynthesis; Teichoic acid biosynthesis; Glycerolipid metabolism; Inositol phosphate metabolism; Glycerophospholipid metabolism; alpha-Linolenic acid metabolism; Sphingolipid metabolism; Pyruvate metabolism; Dioxin degradation; Xylene degradation; Chloroalkane and chloroalkene degradation; Aminobenzoate degradation; Glyoxylate and dicarboxylate metabolism; Propanoate metabolism; Styrene degradation; Butanoate metabolism; C5-Branched dibasic acid metabolism; One carbon pool by folate; Methane metabolism; Thiamine metabolism; Riboflavin metabolism; Vitamin B6 metabolism; Nicotinate and nicotinamide metabolism; Pantothenate and CoA biosynthesis; Biotin metabolism; Lipoic acid metabolism; Folate biosynthesis; Porphyrin metabolism; Terpenoid backbone biosynthesis; Pinene, camphor and geraniol degradation; Nitrogen metabolism; Sulfur metabolism; Caprolactam degradation; Degradation of flavonoids; Biosynthesis of various plant secondary metabolites; Biosynthesis of unsaturated fatty acids
